One subsystem of AGORA2 Salmonella enterica subsp enterica serovar Agona str 67 H 09, a genome-scale metabolic model of Salmonella enterica subsp enterica serovar Agona str 67 H 09, version 2.01: 4 reactions and 2 genes.

1. Coniferyl aldehyde:NADP oxidoreductase
   Coniferaldehyde + Water + Nicotinamide adenine dinucleotide phosphate <-> Ferulate + 2 proton + Nicotinamide adenine dinucleotide phosphate - reduced  (cytosol)
   Genes: WP_000173208.1 or SA67_RS19085

2. Coniferyl aldehyde:NAD oxidoreductase
   Coniferaldehyde + Water + Nicotinamide adenine dinucleotide <-> Ferulate + 2 proton + Nicotinamide adenine dinucleotide - reduced  (cytosol)
   Genes: SA67_RS19085 or WP_000173208.1

3. sinapoyl aldehyde:NADP oxidoreductase
   Water + Nicotinamide adenine dinucleotide phosphate + Sinapaldehyde <-> 2 proton + Nicotinamide adenine dinucleotide phosphate - reduced + Sinapate  (cytosol)
   Genes: SA67_RS19085 or WP_000173208.1

4. sinapoyl aldehyde:NAD oxidoreductase
   Water + Nicotinamide adenine dinucleotide + Sinapaldehyde <-> 2 proton + Nicotinamide adenine dinucleotide - reduced + Sinapate  (cytosol)
   Genes: WP_000173208.1 or SA67_RS19085

Genes: WP_000173208.1, SA67_RS19085

Subsystem: Phenylpropanoid biosynthesis